succinate to cytochrome c oxidase via plastocyanin in an organism or community that the file does not name
Subsystem of TRUNC_100 (petemeng/metagenomics-best-practices), a genome-scale metabolic model of an organism or community that the file does not name. It holds 8 reactions and 6 genes.

- 8 H+ [cytosol] + O2 [cytosol] + 4 Cytochrome c2+ [cytosol] -> 2 H2O [cytosol] + 4 Cytochrome c3+ [cytosol] + 4 H+ [extracellular space]. cytochrome c oxidase Complex IV (EC 7.1.1.9), encoded by (TRUNC_100__k141_21507_26 or TRUNC_100__k141_29181_56) and (TRUNC_100__k141_21507_27 or TRUNC_100__k141_29181_55).
- Fumarate + Menaquinol 8 -> Succinate + Menaquinone 8 in the cytosol. fumarate reductase (EC 1.3.5.1), encoded by TRUNC_100__k141_16170_11 or TRUNC_100__k141_29874_34.
- Succinate + Ubiquinone-8 -> Fumarate + Ubiquinol-8 in the cytosol. fumarate reductase complex (i.e. FRD, involved in anaerobic respiration, repressed in aerobic respiration) (EC 1.3.5.1), encoded by TRUNC_100__k141_16170_11 or TRUNC_100__k141_29874_34.
- Fumarate + 2-Demethylmenaquinol 8 -> Succinate + 2-Demethylmenaquinone 8 in the cytosol. fumarate reductase (EC 1.3.5.1), encoded by TRUNC_100__k141_16170_11 or TRUNC_100__k141_29874_34.
- Succinate + Ubiquinone-6 -> Fumarate + Ubiquinol-6 in the cytosol. Succinic dehydrogenase (EC 1.3.5.1), encoded by TRUNC_100__k141_16170_11 or TRUNC_100__k141_29874_34.
- Fumarate + Menaquinol6 -> Succinate + Menaquinone6 in the cytosol. fumarate reductase (EC 1.3.5.1), encoded by TRUNC_100__k141_16170_11 or TRUNC_100__k141_29874_34.
- Fumarate [cytosol] + mql7 [extracellular space] <-> Succinate [cytosol] + Menaquinone 7 [extracellular space]. succinate dehydrogenase (menaquinol 7:0 proton) (EC 1.3.5.1), encoded by TRUNC_100__k141_16170_11 or TRUNC_100__k141_29874_34.
- Fumarate [cytosol] + methymenaquinol 7 [extracellular space] -> Succinate [cytosol] + methylmenaquinone 7 [extracellular space]. succinate dehydrogenase (methylmenaquinol 7: 0proton) (EC 1.3.5.1), encoded by TRUNC_100__k141_16170_11 or TRUNC_100__k141_29874_34.